Transport, periplasmatic in Escherichia coli IHE3034 (part 1 of 6)
Subsystem of AGORA2 Escherichia coli IHE3034, a genome-scale metabolic model of Escherichia coli IHE3034, version 2.01. It holds 1139 reactions.

reaction | equation | compartment | EC | gene rule | PMID
1,5-Diaminopentane diffusion extracellular to periplasm | 1,5-Diaminopentane [extracellular space] <-> 1,5-Diaminopentane [periplasm] | several | - | - | -
Lysine/Cadaverine antiporter, periplasmatic | 1,5-Diaminopentane [cytosol] + proton [periplasm] + L-lysine [periplasm] <-> 1,5-Diaminopentane [periplasm] + proton [cytosol] + L-lysine [cytosol] | several | - | - | -
L-lysine reversible transport via proton symport, periplasmatic | proton [periplasm] + L-lysine [periplasm] <-> proton [cytosol] + L-lysine [cytosol] | several | - | - | -
L-lysine transport out via proton antiport (cytoplasm to extracellular), periplasmatic | proton [periplasm] + L-lysine [cytosol] -> proton [cytosol] + L-lysine [periplasm] | several | - | - | -
L-lysine diffusion extracellular to periplasm | L-lysine [extracellular space] <-> L-lysine [periplasm] | several | - | - | -
1,5-Diaminopentane (cadaverine) export, periplasmatic | 1,5-Diaminopentane [cytosol] -> 1,5-Diaminopentane [periplasm] | several | - | - | -
1-hydroxy S-ibuprofen-glucuronide diffusion extracellular to periplasm | 1-hydroxy S-ibuprofen-glucuronide [extracellular space] <-> 1-hydroxy S-ibuprofen-glucuronide [periplasm] | several | - | - | -
Glucuronate transport in via proton symport (in),1-hydroxy S-ibuprofen-glucuronide, periplasmatic | 1-hydroxy S-ibuprofen-glucuronide [periplasm] + proton [periplasm] -> 1-hydroxy S-ibuprofen-glucuronide [cytosol] + proton [cytosol] | several | - | - | -
beta-glucuronidase reaction product export,1-hydroxy S-ibuprofen, periplasmatic | 1-hydroxy S-ibuprofen [cytosol] -> 1-hydroxy S-ibuprofen [periplasm] | several | - | - | -
1-hydroxy S-ibuprofen diffusion extracellular to periplasm | 1-hydroxy S-ibuprofen [extracellular space] <-> 1-hydroxy S-ibuprofen [periplasm] | several | - | - | -
1-OH-midazolam-glucuronide diffusion extracellular to periplasm | 1-OH-midazolam-glucuronide [extracellular space] <-> 1-OH-midazolam-glucuronide [periplasm] | several | - | - | -
Glucuronate transport in via proton symport 1-OH-midazolam-glucuronide, periplasmatic | 1-OH-midazolam-glucuronide [periplasm] + proton [periplasm] -> 1-OH-midazolam-glucuronide [cytosol] + proton [cytosol] | several | - | - | -
beta-glucuronidase reaction product export 1-OH-midazolam, periplasmatic | 1-OH-midazolam [cytosol] -> 1-OH-midazolam [periplasm] | several | - | - | -
1-OH-midazolam diffusion extracellular to periplasm | 1-OH-midazolam [extracellular space] <-> 1-OH-midazolam [periplasm] | several | - | - | -
2-Dehydro-3-deoxy-D-gluconate diffusion extracellular to periplasm | 2-Dehydro-3-deoxy-D-gluconate [extracellular space] <-> 2-Dehydro-3-deoxy-D-gluconate [periplasm] | several | - | - | -
2-dehydro-3-deoxy-D-gluconate transport via proton symport, reversible, periplasmatic | 2-Dehydro-3-deoxy-D-gluconate [periplasm] + proton [periplasm] <-> 2-Dehydro-3-deoxy-D-gluconate [cytosol] + proton [cytosol] | several | - | - | -
2-Demethylmenaquinone 8 diffusion extracellular to periplasm | 2-Demethylmenaquinone 8 [extracellular space] <-> 2-Demethylmenaquinone 8 [periplasm] | several | - | - | -
2-Demethylmenaquinone 8 uptake via ABC transporter, periplasmatic | 2-Demethylmenaquinone 8 [periplasm] + ATP [cytosol] + Water [cytosol] -> 2-Demethylmenaquinone 8 [cytosol] + ADP [cytosol] + proton [cytosol] + hydrogenphosphate [cytosol] | several | - | - | -
2-hydroxy-atorvastatin-acyl-glucuronide diffusion extracellular to periplasm | 2-hydroxy-atorvastatin-acyl-glucuronide [extracellular space] <-> 2-hydroxy-atorvastatin-acyl-glucuronide [periplasm] | several | - | - | -
Glucuronate transport in via proton symport 2-hydroxy-atorvastatin-acyl-glucuronide, periplasmatic | 2-hydroxy-atorvastatin-acyl-glucuronide [periplasm] + proton [periplasm] -> 2-hydroxy-atorvastatin-acyl-glucuronide [cytosol] + proton [cytosol] | several | - | - | -
beta-glucuronidase reaction product export 2-hydroxy-atorvastatin-acid / ortho-hydroxy-atorvastatin acid, periplasmatic | 2-hydroxy-atorvastatin-acid / ortho-hydroxy-atorvastatin acid [cytosol] -> 2-hydroxy-atorvastatin-acid / ortho-hydroxy-atorvastatin acid [periplasm] | several | - | - | -
2-hydroxy-atorvastatin-acid / ortho-hydroxy-atorvastatin acid diffusion extracellular to periplasm | 2-hydroxy-atorvastatin-acid / ortho-hydroxy-atorvastatin acid [extracellular space] <-> 2-hydroxy-atorvastatin-acid / ortho-hydroxy-atorvastatin acid [periplasm] | several | - | - | -
2-hydroxy-atorvastatin-lactone-glucuronide diffusion extracellular to periplasm | 2-hydroxy-atorvastatin-lactone-glucuronide [extracellular space] <-> 2-hydroxy-atorvastatin-lactone-glucuronide [periplasm] | several | - | - | -
Glucuronate transport in via proton symport 2-hydroxy-atorvastatin-lactone-glucuronide, periplasmatic | 2-hydroxy-atorvastatin-lactone-glucuronide [periplasm] + proton [periplasm] -> 2-hydroxy-atorvastatin-lactone-glucuronide [cytosol] + proton [cytosol] | several | - | - | -
beta-glucuronidase reaction product export 2-hydroxy-atorvastatin-lactone / ortho-hydroxy-atorvastatin lactone, periplasmatic | 2-hydroxy-atorvastatin-lactone / ortho-hydroxy-atorvastatin lactone [cytosol] -> 2-hydroxy-atorvastatin-lactone / ortho-hydroxy-atorvastatin lactone [periplasm] | several | - | - | -
2-hydroxy-atorvastatin-lactone / ortho-hydroxy-atorvastatin lactone diffusion extracellular to periplasm | 2-hydroxy-atorvastatin-lactone / ortho-hydroxy-atorvastatin lactone [extracellular space] <-> 2-hydroxy-atorvastatin-lactone / ortho-hydroxy-atorvastatin lactone [periplasm] | several | - | - | -
2-hydroxy S-ibuprofen-glucuronide diffusion extracellular to periplasm | 2-hydroxy S-ibuprofen-glucuronide [extracellular space] <-> 2-hydroxy S-ibuprofen-glucuronide [periplasm] | several | - | - | -
Glucuronate transport in via proton symport (in),2-hydroxy S-ibuprofen-glucuronide, periplasmatic | 2-hydroxy S-ibuprofen-glucuronide [periplasm] + proton [periplasm] -> 2-hydroxy S-ibuprofen-glucuronide [cytosol] + proton [cytosol] | several | - | - | -
beta-glucuronidase reaction product export,2-hydroxy-S-ibuprofen, periplasmatic | 2-hydroxy-S-ibuprofen [cytosol] -> 2-hydroxy-S-ibuprofen [periplasm] | several | - | - | -
2-hydroxy-S-ibuprofen diffusion extracellular to periplasm | 2-hydroxy-S-ibuprofen [extracellular space] <-> 2-hydroxy-S-ibuprofen [periplasm] | several | - | - | -
2-Oxobutanoate diffusion extracellular to periplasm | 2-Oxobutanoate [extracellular space] <-> 2-Oxobutanoate [periplasm] | several | - | - | -
2-Oxobutanoate transport via proton symport, reversible, periplasmatic | 2-Oxobutanoate [periplasm] + proton [periplasm] <-> 2-Oxobutanoate [cytosol] + proton [cytosol] | several | - | - | -
2-Hydroxy Carbamazepine Glucuronide diffusion extracellular to periplasm | 2-Hydroxy Carbamazepine Glucuronide [extracellular space] <-> 2-Hydroxy Carbamazepine Glucuronide [periplasm] | several | - | - | -
Glucuronate transport in via proton symport 2-Hydroxy Carbamazepine Glucuronide, periplasmatic | 2-Hydroxy Carbamazepine Glucuronide [periplasm] + proton [periplasm] -> 2-Hydroxy Carbamazepine Glucuronide [cytosol] + proton [cytosol] | several | - | - | -
beta-glucuronidase reaction product export 2-Hydroxycarbamazepine, periplasmatic | 2-Hydroxycarbamazepine [cytosol] -> 2-Hydroxycarbamazepine [periplasm] | several | - | - | -
2-Hydroxycarbamazepine diffusion extracellular to periplasm | 2-Hydroxycarbamazepine [extracellular space] <-> 2-Hydroxycarbamazepine [periplasm] | several | - | - | -
2-Hydroxymetronidazole Glucuronide diffusion extracellular to periplasm | 2-Hydroxymetronidazole Glucuronide [extracellular space] <-> 2-Hydroxymetronidazole Glucuronide [periplasm] | several | - | - | -
Glucuronate transport in via proton symport 2-Hydroxymetronidazole Glucuronide, periplasmatic | 2-Hydroxymetronidazole Glucuronide [periplasm] + proton [periplasm] -> 2-Hydroxymetronidazole Glucuronide [cytosol] + proton [cytosol] | several | - | - | -
beta-glucuronidase reaction product export 2-Hydroxymetronidazole, periplasmatic | 2-Hydroxymetronidazole [cytosol] -> 2-Hydroxymetronidazole [periplasm] | several | - | - | -
2-Hydroxymetronidazole diffusion extracellular to periplasm | 2-Hydroxymetronidazole [extracellular space] <-> 2-Hydroxymetronidazole [periplasm] | several | - | - | -
3-hydroxy S-ibuprofen-glucuronide diffusion extracellular to periplasm | 3-hydroxy S-ibuprofen-glucuronide [extracellular space] <-> 3-hydroxy S-ibuprofen-glucuronide [periplasm] | several | - | - | -
Glucuronate transport in via proton symport (in),3-hydroxy S-ibuprofen-glucuronide, periplasmatic | 3-hydroxy S-ibuprofen-glucuronide [periplasm] + proton [periplasm] -> 3-hydroxy S-ibuprofen-glucuronide [cytosol] + proton [cytosol] | several | - | - | -
beta-glucuronidase reaction product export,3-hydroxy S-ibuprofen, periplasmatic | 3-hydroxy S-ibuprofen [cytosol] -> 3-hydroxy S-ibuprofen [periplasm] | several | - | - | -
3-hydroxy S-ibuprofen diffusion extracellular to periplasm | 3-hydroxy S-ibuprofen [extracellular space] <-> 3-hydroxy S-ibuprofen [periplasm] | several | - | - | -
beta-glucuronidase reaction product export 3-methoxy-acetaminophen, periplasmatic | 3-methoxy-acetaminophen [cytosol] -> 3-methoxy-acetaminophen [periplasm] | several | - | - | -
3-methoxy-acetaminophen diffusion extracellular to periplasm | 3-methoxy-acetaminophen [extracellular space] <-> 3-methoxy-acetaminophen [periplasm] | several | - | - | -
3-Hydroxy Carbamazepine Glucuronide diffusion extracellular to periplasm | 3-Hydroxy Carbamazepine Glucuronide [extracellular space] <-> 3-Hydroxy Carbamazepine Glucuronide [periplasm] | several | - | - | -
Glucuronate transport in via proton symport 3-Hydroxy Carbamazepine Glucuronide, periplasmatic | 3-Hydroxy Carbamazepine Glucuronide [periplasm] + proton [periplasm] -> 3-Hydroxy Carbamazepine Glucuronide [cytosol] + proton [cytosol] | several | - | - | -
beta-glucuronidase reaction product export 3-Hydroxycarbamazepine, periplasmatic | 3-Hydroxycarbamazepine [cytosol] -> 3-Hydroxycarbamazepine [periplasm] | several | - | - | -
3-Hydroxycarbamazepine diffusion extracellular to periplasm | 3-Hydroxycarbamazepine [extracellular space] <-> 3-Hydroxycarbamazepine [periplasm] | several | - | - | -
3-Hydroxydesloratadine Glucuronide diffusion extracellular to periplasm | 3-Hydroxydesloratadine Glucuronide [extracellular space] <-> 3-Hydroxydesloratadine Glucuronide [periplasm] | several | - | - | -
Glucuronate transport in via proton symport 3-Hydroxydesloratadine Glucuronide, periplasmatic | 3-Hydroxydesloratadine Glucuronide [periplasm] + proton [periplasm] -> 3-Hydroxydesloratadine Glucuronide [cytosol] + proton [cytosol] | several | - | - | -
beta-glucuronidase reaction product export 3-Hydroxydesloratadine, periplasmatic | 3-Hydroxydesloratadine [cytosol] -> 3-Hydroxydesloratadine [periplasm] | several | - | - | -
3-Hydroxydesloratadine diffusion extracellular to periplasm | 3-Hydroxydesloratadine [extracellular space] <-> 3-Hydroxydesloratadine [periplasm] | several | - | - | -
3-Hydroxy N-Desethylamiodarone Glucuronide (3-Hydroxy_MDEA_Glc) (M15) diffusion extracellular to periplasm | 3-Hydroxy N-Desethylamiodarone Glucuronide (3-Hydroxy_MDEA_Glc) (M15) [extracellular space] <-> 3-Hydroxy N-Desethylamiodarone Glucuronide (3-Hydroxy_MDEA_Glc) (M15) [periplasm] | several | - | - | -
Glucuronate transport in via proton symport 3-Hydroxy N-Desethylamiodarone Glucuronide (3-Hydroxy_MDEA_Glc) (M15), periplasmatic | 3-Hydroxy N-Desethylamiodarone Glucuronide (3-Hydroxy_MDEA_Glc) (M15) [periplasm] + proton [periplasm] -> 3-Hydroxy N-Desethylamiodarone Glucuronide (3-Hydroxy_MDEA_Glc) (M15) [cytosol] + proton [cytosol] | several | - | - | -
beta-glucuronidase reaction product export 3-Hydroxy N-Desethylamiodarone (3-Hydroxy_MDEA) (M8), periplasmatic | 3-Hydroxy N-Desethylamiodarone (3-Hydroxy_MDEA) (M8) [cytosol] -> 3-Hydroxy N-Desethylamiodarone (3-Hydroxy_MDEA) (M8) [periplasm] | several | - | - | -
3-Hydroxy N-Desethylamiodarone (3-Hydroxy_MDEA) (M8) diffusion extracellular to periplasm | 3-Hydroxy N-Desethylamiodarone (3-Hydroxy_MDEA) (M8) [extracellular space] <-> 3-Hydroxy N-Desethylamiodarone (3-Hydroxy_MDEA) (M8) [periplasm] | several | - | - | -
3-Hydroxymorphinan O-Glucuronide diffusion extracellular to periplasm | 3-Hydroxymorphinan O-Glucuronide [extracellular space] <-> 3-Hydroxymorphinan O-Glucuronide [periplasm] | several | - | - | -
Glucuronate transport in via proton symport 3-Hydroxymorphinan O-Glucuronide, periplasmatic | 3-Hydroxymorphinan O-Glucuronide [periplasm] + proton [periplasm] -> 3-Hydroxymorphinan O-Glucuronide [cytosol] + proton [cytosol] | several | - | - | -
beta-glucuronidase reaction product export 3-Hydroxymorphinan, periplasmatic | 3-Hydroxymorphinan [cytosol] -> 3-Hydroxymorphinan [periplasm] | several | - | - | -
3-Hydroxymorphinan diffusion extracellular to periplasm | 3-Hydroxymorphinan [extracellular space] <-> 3-Hydroxymorphinan [periplasm] | several | - | - | -
4-Aminobutanoate diffusion extracellular to periplasm | 4-Aminobutanoate [extracellular space] <-> 4-Aminobutanoate [periplasm] | several | - | - | -
4-aminobutyrate reversible transport in via proton symport, irreversible, periplasmatic | 4-Aminobutanoate [periplasm] + proton [periplasm] -> 4-Aminobutanoate [cytosol] + proton [cytosol] | several | - | - | -
4-aminobutyrate/glutamate antiport, periplasmatic | 4-Aminobutanoate [cytosol] + L-glutamate [periplasm] <-> 4-Aminobutanoate [periplasm] + L-glutamate [cytosol] | several | - | - | -
4-Aminobenzoate diffusion extracellular to periplasm | 4-Aminobenzoate [extracellular space] <-> 4-Aminobenzoate [periplasm] | several | - | - | -
4-aminobenzoic acid transport via proton symport, periplasmatic | 4-Aminobenzoate [periplasm] + proton [periplasm] -> 4-Aminobenzoate [cytosol] + proton [cytosol] | several | - | - | -
4-Dehydroxytempol 1-O-Glucuronide diffusion extracellular to periplasm | 4-Dehydroxytempol 1-O-Glucuronide [extracellular space] <-> 4-Dehydroxytempol 1-O-Glucuronide [periplasm] | several | - | - | -
Glucuronate transport in via proton symport 4-Dehydroxytempol 1-O-Glucuronide, periplasmatic | 4-Dehydroxytempol 1-O-Glucuronide [periplasm] + proton [periplasm] -> 4-Dehydroxytempol 1-O-Glucuronide [cytosol] + proton [cytosol] | several | - | - | -
beta-glucuronidase reaction product export 4-Dehydroxytempol, periplasmatic | 4-Dehydroxytempol [cytosol] -> 4-Dehydroxytempol [periplasm] | several | - | - | -
4-Dehydroxytempol diffusion extracellular to periplasm | 4-Dehydroxytempol [extracellular space] <-> 4-Dehydroxytempol [periplasm] | several | - | - | -
4-OH-midazolam-glucuronide diffusion extracellular to periplasm | 4-OH-midazolam-glucuronide [extracellular space] <-> 4-OH-midazolam-glucuronide [periplasm] | several | - | - | -
Glucuronate transport in via proton symport 4-OH-midazolam-glucuronide, periplasmatic | 4-OH-midazolam-glucuronide [periplasm] + proton [periplasm] -> 4-OH-midazolam-glucuronide [cytosol] + proton [cytosol] | several | - | - | -
beta-glucuronidase reaction product export 4-OH-midazolam, periplasmatic | 4-OH-midazolam [cytosol] -> 4-OH-midazolam [periplasm] | several | - | - | -
4-OH-midazolam diffusion extracellular to periplasm | 4-OH-midazolam [extracellular space] <-> 4-OH-midazolam [periplasm] | several | - | - | -
4-Hydroxydiclofenac Glucuronide diffusion extracellular to periplasm | 4-Hydroxydiclofenac Glucuronide [extracellular space] <-> 4-Hydroxydiclofenac Glucuronide [periplasm] | several | - | - | -
Glucuronate transport in via proton symport 4-Hydroxydiclofenac Glucuronide, periplasmatic | 4-Hydroxydiclofenac Glucuronide [periplasm] + proton [periplasm] -> 4-Hydroxydiclofenac Glucuronide [cytosol] + proton [cytosol] | several | - | - | -
beta-glucuronidase reaction product export 4-Hydroxydiclofenac, periplasmatic | 4-Hydroxydiclofenac [cytosol] -> 4-Hydroxydiclofenac [periplasm] | several | - | - | -
4-Hydroxydiclofenac diffusion extracellular to periplasm | 4-Hydroxydiclofenac [extracellular space] <-> 4-Hydroxydiclofenac [periplasm] | several | - | - | -
4-Hydroxybenzyl Ketoprofen Glucuronide diffusion extracellular to periplasm | 4-Hydroxybenzyl Ketoprofen Glucuronide [extracellular space] <-> 4-Hydroxybenzyl Ketoprofen Glucuronide [periplasm] | several | - | - | -
Glucuronate transport in via proton symport 4-Hydroxybenzyl Ketoprofen Glucuronide, periplasmatic | 4-Hydroxybenzyl Ketoprofen Glucuronide [periplasm] + proton [periplasm] -> 4-Hydroxybenzyl Ketoprofen Glucuronide [cytosol] + proton [cytosol] | several | - | - | -
beta-glucuronidase reaction product export 4-Hydroxybenzyl Ketoprofen, periplasmatic | 4-Hydroxybenzyl Ketoprofen [cytosol] -> 4-Hydroxybenzyl Ketoprofen [periplasm] | several | - | - | -
4-Hydroxybenzyl Ketoprofen diffusion extracellular to periplasm | 4-Hydroxybenzyl Ketoprofen [extracellular space] <-> 4-Hydroxybenzyl Ketoprofen [periplasm] | several | - | - | -
4-Hydroxy Levamisole Glucuronide diffusion extracellular to periplasm | 4-Hydroxy Levamisole Glucuronide [extracellular space] <-> 4-Hydroxy Levamisole Glucuronide [periplasm] | several | - | - | -
Glucuronate transport in via proton symport 4-Hydroxy Levamisole Glucuronide, periplasmatic | 4-Hydroxy Levamisole Glucuronide [periplasm] + proton [periplasm] -> 4-Hydroxy Levamisole Glucuronide [cytosol] + proton [cytosol] | several | - | - | -
beta-glucuronidase reaction product export 4-Hydroxy Levamisole (M1), periplasmatic | 4-Hydroxy Levamisole (M1) [cytosol] -> 4-Hydroxy Levamisole (M1) [periplasm] | several | - | - | -
4-Hydroxy Levamisole (M1) diffusion extracellular to periplasm | 4-Hydroxy Levamisole (M1) [extracellular space] <-> 4-Hydroxy Levamisole (M1) [periplasm] | several | - | - | -
4-Hydroxymethamphetamine Glucuronide diffusion extracellular to periplasm | 4-Hydroxymethamphetamine Glucuronide [extracellular space] <-> 4-Hydroxymethamphetamine Glucuronide [periplasm] | several | - | - | -
Glucuronate transport in via proton symport 4-Hydroxymethamphetamine Glucuronide, periplasmatic | 4-Hydroxymethamphetamine Glucuronide [periplasm] + proton [periplasm] -> 4-Hydroxymethamphetamine Glucuronide [cytosol] + proton [cytosol] | several | - | - | -
beta-glucuronidase reaction product export 4-Hydroxymethamphetamine, periplasmatic | 4-Hydroxymethamphetamine [cytosol] -> 4-Hydroxymethamphetamine [periplasm] | several | - | - | -
4-Hydroxymethamphetamine diffusion extracellular to periplasm | 4-Hydroxymethamphetamine [extracellular space] <-> 4-Hydroxymethamphetamine [periplasm] | several | - | - | -
4-Hydroxypropranolol Glucuronide diffusion extracellular to periplasm | 4-Hydroxypropranolol Glucuronide [extracellular space] <-> 4-Hydroxypropranolol Glucuronide [periplasm] | several | - | - | -
Glucuronate transport in via proton symport 4-Hydroxypropranolol Glucuronide, periplasmatic | 4-Hydroxypropranolol Glucuronide [periplasm] + proton [periplasm] -> 4-Hydroxypropranolol Glucuronide [cytosol] + proton [cytosol] | several | - | - | -
beta-glucuronidase reaction product export 4-Hydroxypropanolol, periplasmatic | 4-Hydroxypropanolol [cytosol] -> 4-Hydroxypropanolol [periplasm] | several | - | - | -
4-Hydroxypropanolol diffusion extracellular to periplasm | 4-Hydroxypropanolol [extracellular space] <-> 4-Hydroxypropanolol [periplasm] | several | - | - | -
4-Hydroxy Triazolam Glucuronide diffusion extracellular to periplasm | 4-Hydroxy Triazolam Glucuronide [extracellular space] <-> 4-Hydroxy Triazolam Glucuronide [periplasm] | several | - | - | -
Glucuronate transport in via proton symport 4-Hydroxy Triazolam Glucuronide, periplasmatic | 4-Hydroxy Triazolam Glucuronide [periplasm] + proton [periplasm] -> 4-Hydroxy Triazolam Glucuronide [cytosol] + proton [cytosol] | several | - | - | -
beta-glucuronidase reaction product export 4-Hydroxytriazolam, periplasmatic | 4-Hydroxytriazolam [cytosol] -> 4-Hydroxytriazolam [periplasm] | several | - | - | -
4-Hydroxytriazolam diffusion extracellular to periplasm | 4-Hydroxytriazolam [extracellular space] <-> 4-Hydroxytriazolam [periplasm] | several | - | - | -
4-Hydroxyvoriconazole Glucuronide diffusion extracellular to periplasm | 4-Hydroxyvoriconazole Glucuronide [extracellular space] <-> 4-Hydroxyvoriconazole Glucuronide [periplasm] | several | - | - | -
Glucuronate transport in via proton symport 4-Hydroxyvoriconazole Glucuronide, periplasmatic | 4-Hydroxyvoriconazole Glucuronide [periplasm] + proton [periplasm] -> 4-Hydroxyvoriconazole Glucuronide [cytosol] + proton [cytosol] | several | - | - | -
beta-glucuronidase reaction product export 4-Hydroxyvoriconazole, periplasmatic | 4-Hydroxyvoriconazole [cytosol] -> 4-Hydroxyvoriconazole [periplasm] | several | - | - | -
4-Hydroxyvoriconazole diffusion extracellular to periplasm | 4-Hydroxyvoriconazole [extracellular space] <-> 4-Hydroxyvoriconazole [periplasm] | several | - | - | -
5-aminosalicylic acid (Mesalamine) diffusion extracellular to periplasm | 5-Aminosalicylic Acid (Mesalamine) [extracellular space] <-> 5-Aminosalicylic Acid (Mesalamine) [periplasm] | several | - | - | -
5-aminosalicylic acid permease, periplasmatic | 5-Aminosalicylic Acid (Mesalamine) [periplasm] <-> 5-Aminosalicylic Acid (Mesalamine) [cytosol] | several | - | - | -
5-Fluorouracil diffusion extracellular to periplasm | 5-Fluorouracil [extracellular space] <-> 5-Fluorouracil [periplasm] | several | - | - | -
5-Fluorouracil transport via Faciliated Diffusion, periplasmatic | 5-Fluorouracil [periplasm] <-> 5-Fluorouracil [cytosol] | several | - | - | -
5-Methylthioadenosine diffusion extracellular to periplasm | 5-Methylthioadenosine [extracellular space] <-> 5-Methylthioadenosine [periplasm] | several | - | - | -
Transport of 5-S-Methyl-5-Thioadenosine, periplasmatic | 5-Methylthioadenosine [periplasm] <-> 5-Methylthioadenosine [cytosol] | several | - | - | -
5-Methyltetrahydrofolate diffusion extracellular to periplasm | 5-Methyltetrahydrofolate [extracellular space] <-> 5-Methyltetrahydrofolate [periplasm] | several | - | - | -
5-hydroxy-fluvastatin-glucuronide diffusion extracellular to periplasm | 5-hydroxy-fluvastatin-glucuronide [extracellular space] <-> 5-hydroxy-fluvastatin-glucuronide [periplasm] | several | - | - | -
Glucuronate transport in via proton symport 5-hydroxy-fluvastatin-glucuronide, periplasmatic | 5-hydroxy-fluvastatin-glucuronide [periplasm] + proton [periplasm] -> 5-hydroxy-fluvastatin-glucuronide [cytosol] + proton [cytosol] | several | - | - | -
beta-glucuronidase reaction product export 5-hydroxy-fluvastatin, periplasmatic | 5-hydroxy-fluvastatin [cytosol] -> 5-hydroxy-fluvastatin [periplasm] | several | - | - | -
5-hydroxy-fluvastatin diffusion extracellular to periplasm | 5-hydroxy-fluvastatin [extracellular space] <-> 5-hydroxy-fluvastatin [periplasm] | several | - | - | -
5-Hydroxy-Sulfapyridine-O-Glucuronide diffusion extracellular to periplasm | 5-Hydroxy-Sulfapyridine-O-Glucuronide [extracellular space] <-> 5-Hydroxy-Sulfapyridine-O-Glucuronide [periplasm] | several | - | - | -
Glucuronate transport in via proton symport 5-Hydroxy-Sulfapyridine-O-Glucuronide, periplasmatic | 5-Hydroxy-Sulfapyridine-O-Glucuronide [periplasm] + proton [periplasm] -> 5-Hydroxy-Sulfapyridine-O-Glucuronide [cytosol] + proton [cytosol] | several | - | - | -
beta-glucuronidase reaction product export 5-Hydroxy-Sulfapyridine, periplasmatic | 5-Hydroxy-Sulfapyridine [cytosol] -> 5-Hydroxy-Sulfapyridine [periplasm] | several | - | - | -
5-Hydroxy-Sulfapyridine diffusion extracellular to periplasm | 5-Hydroxy-Sulfapyridine [extracellular space] <-> 5-Hydroxy-Sulfapyridine [periplasm] | several | - | - | -
6-beta-OH-gliclazide-glucuronide diffusion extracellular to periplasm | 6-beta-OH-gliclazide-glucuronide [extracellular space] <-> 6-beta-OH-gliclazide-glucuronide [periplasm] | several | - | - | -
Glucuronate transport in via proton symport 6-beta-OH-gliclazide-glucuronide, periplasmatic | 6-beta-OH-gliclazide-glucuronide [periplasm] + proton [periplasm] -> 6-beta-OH-gliclazide-glucuronide [cytosol] + proton [cytosol] | several | - | - | -
beta-glucuronidase reaction product export 6-beta-OH-gliclazide, periplasmatic | 6-beta-OH-gliclazide [cytosol] -> 6-beta-OH-gliclazide [periplasm] | several | - | - | -
6-beta-OH-gliclazide diffusion extracellular to periplasm | 6-beta-OH-gliclazide [extracellular space] <-> 6-beta-OH-gliclazide [periplasm] | several | - | - | -
6-hydroxy-fluvastatin-glucuronide diffusion extracellular to periplasm | 6-hydroxy-fluvastatin-glucuronide [extracellular space] <-> 6-hydroxy-fluvastatin-glucuronide [periplasm] | several | - | - | -
Glucuronate transport in via proton symport 6-hydroxy-fluvastatin-glucuronide, periplasmatic | 6-hydroxy-fluvastatin-glucuronide [periplasm] + proton [periplasm] -> 6-hydroxy-fluvastatin-glucuronide [cytosol] + proton [cytosol] | several | - | - | -
beta-glucuronidase reaction product export 6-hydroxy-fluvastatin, periplasmatic | 6-hydroxy-fluvastatin [cytosol] -> 6-hydroxy-fluvastatin [periplasm] | several | - | - | -
6-hydroxy-fluvastatin diffusion extracellular to periplasm | 6-hydroxy-fluvastatin [extracellular space] <-> 6-hydroxy-fluvastatin [periplasm] | several | - | - | -
7-beta-OH-gliclazide-glucuronide diffusion extracellular to periplasm | 7-beta-OH-gliclazide-glucuronide [extracellular space] <-> 7-beta-OH-gliclazide-glucuronide [periplasm] | several | - | - | -
Glucuronate transport in via proton symport (in),7-beta-OH-gliclazide-glucuronide, periplasmatic | 7-beta-OH-gliclazide-glucuronide [periplasm] + proton [periplasm] -> 7-beta-OH-gliclazide-glucuronide [cytosol] + proton [cytosol] | several | - | - | -
beta-glucuronidase reaction product export,7-beta-OH-gliclazide, periplasmatic | 7-beta-OH-gliclazide [cytosol] -> 7-beta-OH-gliclazide [periplasm] | several | - | - | -
7-beta-OH-gliclazide diffusion extracellular to periplasm | 7-beta-OH-gliclazide [extracellular space] <-> 7-beta-OH-gliclazide [periplasm] | several | - | - | -
7-Dehydrochenodeoxycholate diffusion extracellular to periplasm | 7-Dehydrochenodeoxycholate [extracellular space] <-> 7-Dehydrochenodeoxycholate [periplasm] | several | - | - | -
3alpha,12alpha-Dihydroxy-7-oxo-5beta-cholanate diffusion extracellular to periplasm | 3alpha,12alpha-Dihydroxy-7-oxo-5beta-cholanate [extracellular space] <-> 3alpha,12alpha-Dihydroxy-7-oxo-5beta-cholanate [periplasm] | several | - | - | -
Bile acid transport, 7-Dehydrocholate, periplasmatic | 3alpha,12alpha-Dihydroxy-7-oxo-5beta-cholanate [periplasm] + proton [periplasm] <-> 3alpha,12alpha-Dihydroxy-7-oxo-5beta-cholanate [cytosol] + proton [cytosol] | several | - | - | -
7-hydroxy-Efavirenz Glucuronide diffusion extracellular to periplasm | 7-hydroxy-Efavirenz Glucuronide [extracellular space] <-> 7-hydroxy-Efavirenz Glucuronide [periplasm] | several | - | - | -
Glucuronate transport in via proton symport 7-hydroxy-Efavirenz Glucuronide, periplasmatic | 7-hydroxy-Efavirenz Glucuronide [periplasm] + proton [periplasm] -> 7-hydroxy-Efavirenz Glucuronide [cytosol] + proton [cytosol] | several | - | - | -
beta-glucuronidase reaction product export 7-hydroxy-Efavirenz, periplasmatic | 7-hydroxy-Efavirenz [cytosol] -> 7-hydroxy-Efavirenz [periplasm] | several | - | - | -
7-hydroxy-Efavirenz diffusion extracellular to periplasm | 7-hydroxy-Efavirenz [extracellular space] <-> 7-hydroxy-Efavirenz [periplasm] | several | - | - | -
8,14-Dihydroxyefavirenz Glucuronide diffusion extracellular to periplasm | 8,14-Dihydroxyefavirenz Glucuronide [extracellular space] <-> 8,14-Dihydroxyefavirenz Glucuronide [periplasm] | several | - | - | -
Glucuronate transport in via proton symport 8 14-Dihydroxyefavirenz Glucuronide, periplasmatic | 8,14-Dihydroxyefavirenz Glucuronide [periplasm] + proton [periplasm] -> 8,14-Dihydroxyefavirenz Glucuronide [cytosol] + proton [cytosol] | several | - | - | -
beta-glucuronidase reaction product export 8 14-Dihydroxyefavirenz, periplasmatic | 8,14-Dihydroxyefavirenz [cytosol] -> 8,14-Dihydroxyefavirenz [periplasm] | several | - | - | -
8,14-Dihydroxyefavirenz diffusion extracellular to periplasm | 8,14-Dihydroxyefavirenz [extracellular space] <-> 8,14-Dihydroxyefavirenz [periplasm] | several | - | - | -
8-hydroxy-Efavirenz Glucuronide diffusion extracellular to periplasm | 8-hydroxy-Efavirenz Glucuronide [extracellular space] <-> 8-hydroxy-Efavirenz Glucuronide [periplasm] | several | - | - | -
Glucuronate transport in via proton symport 8-hydroxy-Efavirenz Glucuronide, periplasmatic | 8-hydroxy-Efavirenz Glucuronide [periplasm] + proton [periplasm] -> 8-hydroxy-Efavirenz Glucuronide [cytosol] + proton [cytosol] | several | - | - | -
beta-glucuronidase reaction product export 8-hydroxy-Efavirenz, periplasmatic | 8-hydroxy-Efavirenz [cytosol] -> 8-hydroxy-Efavirenz [periplasm] | several | - | - | -
8-hydroxy-Efavirenz diffusion extracellular to periplasm | 8-hydroxy-Efavirenz [extracellular space] <-> 8-hydroxy-Efavirenz [periplasm] | several | - | - | -
N-Acetyl-5-Aminosalicylic Acid permease, periplasmatic | N-Acetyl-5-Aminosalicylic Acid [cytosol] <-> N-Acetyl-5-Aminosalicylic Acid [periplasm] | several | - | - | -
N-Acetyl-5-Aminosalicylic Acid diffusion extracellular to periplasm | N-Acetyl-5-Aminosalicylic Acid [extracellular space] <-> N-Acetyl-5-Aminosalicylic Acid [periplasm] | several | - | - | -
acetoacetate diffusion extracellular to periplasm | Acetoacetate [extracellular space] <-> Acetoacetate [periplasm] | several | - | - | -
Acetoacetate Transport via Proton Symport, periplasmatic | Acetoacetate [periplasm] + proton [periplasm] <-> Acetoacetate [cytosol] + proton [cytosol] | several | - | - | -
acetaldehyde diffusion extracellular to periplasm | Acetaldehyde [extracellular space] <-> Acetaldehyde [periplasm] | several | - | - | -
Acetaldehyde Reversible Transport, periplasmatic | Acetaldehyde [periplasm] <-> Acetaldehyde [cytosol] | several | - | - | -
N-acetyl-D-glucosamine diffusion extracellular to periplasm | N-acetyl-D-glucosamine [extracellular space] <-> N-acetyl-D-glucosamine [periplasm] | several | - | - | -
N-Acetyl-D-glucosamine transport via PEP:Pyr PTS, periplasmatic | N-acetyl-D-glucosamine [periplasm] + Phosphoenolpyruvate [cytosol] -> N-acetyl-D-glucosamine 6-phosphate(2-) [cytosol] + Pyruvate [cytosol] | several | - | - | -
N-Acetylisoniazid permease, periplasmatic | N-Acetylisoniazid [cytosol] <-> N-Acetylisoniazid [periplasm] | several | - | - | -
N-Acetylisoniazid diffusion extracellular to periplasm | N-Acetylisoniazid [extracellular space] <-> N-Acetylisoniazid [periplasm] | several | - | - | -
Acetaminophen glucuronide diffusion extracellular to periplasm | Acetaminophen glucuronide [extracellular space] <-> Acetaminophen glucuronide [periplasm] | several | - | - | -
Glucuronate transport in via proton symport Acetaminophen glucuronide, periplasmatic | Acetaminophen glucuronide [periplasm] + proton [periplasm] -> Acetaminophen glucuronide [cytosol] + proton [cytosol] | several | - | - | -
Acetaminophen Glucuronide diffusion extracellular to periplasm | Acetaminophen Glucuronide [extracellular space] <-> Acetaminophen Glucuronide [periplasm] | several | - | - | -
Glucuronate transport in via proton symport Acetaminophen Glucuronide, periplasmatic | Acetaminophen Glucuronide [periplasm] + proton [periplasm] -> Acetaminophen Glucuronide [cytosol] + proton [cytosol] | several | - | - | -
beta-glucuronidase reaction product export Acetaminophen, periplasmatic | acetaminophen/ paracetamol [cytosol] -> acetaminophen/ paracetamol [periplasm] | several | - | - | -
acetaminophen/ paracetamol diffusion extracellular to periplasm | acetaminophen/ paracetamol [extracellular space] <-> acetaminophen/ paracetamol [periplasm] | several | - | - | -
Acetyl 4-Aminobenzoylglycine Glucuronide diffusion extracellular to periplasm | Acetyl 4-Aminobenzoylglycine Glucuronide [extracellular space] <-> Acetyl 4-Aminobenzoylglycine Glucuronide [periplasm] | several | - | - | -
Glucuronate transport in via proton symport Acetyl 4-Aminobenzoylglycine Glucuronide, periplasmatic | Acetyl 4-Aminobenzoylglycine Glucuronide [periplasm] + proton [periplasm] -> Acetyl 4-Aminobenzoylglycine Glucuronide [cytosol] + proton [cytosol] | several | - | - | -
beta-glucuronidase reaction product export Acetyl 4-Aminobenzoylglycine, periplasmatic | Acetyl 4-Aminobenzoylglycine [cytosol] -> Acetyl 4-Aminobenzoylglycine [periplasm] | several | - | - | -
Acetyl 4-Aminobenzoylglycine diffusion extracellular to periplasm | Acetyl 4-Aminobenzoylglycine [extracellular space] <-> Acetyl 4-Aminobenzoylglycine [periplasm] | several | - | - | -
acetate diffusion extracellular to periplasm | Acetate [extracellular space] <-> Acetate [periplasm] | several | - | - | -
acetate transporter, periplasmatic | Acetate [periplasm] <-> Acetate [cytosol] | several | - | - | -
Adenosine diffusion extracellular to periplasm | Adenosine [extracellular space] <-> Adenosine [periplasm] | several | - | - | -
Adenosine Transport Cnt3, periplasmatic | Adenosine [periplasm] + proton [periplasm] <-> Adenosine [cytosol] + proton [cytosol] | several | - | - | -
Adenosylcobalamin diffusion extracellular to periplasm | Adenosylcobalamin [extracellular space] <-> Adenosylcobalamin [periplasm] | several | - | - | -
Adenosylcobalamin transport via ABC system, periplasmatic | Adenosylcobalamin [periplasm] + ATP [cytosol] + Water [cytosol] -> Adenosylcobalamin [cytosol] + ADP [cytosol] + proton [cytosol] + hydrogenphosphate [cytosol] | several | - | - | -
Release of B12 by SIMPle Diffusion, periplasmatic | Adenosylcobalamin [cytosol] -> Adenosylcobalamin [periplasm] | several | - | - | -
2-Oxoglutarate diffusion extracellular to periplasm | 2-Oxoglutarate [extracellular space] <-> 2-Oxoglutarate [periplasm] | several | - | - | -
2-oxoglutarate reversible transport via symport, periplasmatic | 2-Oxoglutarate [periplasm] + proton [periplasm] <-> 2-Oxoglutarate [cytosol] + proton [cytosol] | several | - | - | -
L-alanyl-L-aspartate diffusion extracellular to periplasm | L-alanyl-L-aspartate [extracellular space] <-> L-alanyl-L-aspartate [periplasm] | several | - | - | -
L-alanyl-L-aspartate transport via ABC system, periplasmatic | L-alanyl-L-aspartate [periplasm] + ATP [cytosol] + Water [cytosol] -> ADP [cytosol] + L-alanyl-L-aspartate [cytosol] + proton [cytosol] + hydrogenphosphate [cytosol] | several | - | - | -
L-alanyl-L-glutamine diffusion extracellular to periplasm | L-alanyl-L-glutamine [extracellular space] <-> L-alanyl-L-glutamine [periplasm] | several | - | - | -